One subsystem of Plasmodium vivax Sal-1_GCF_000002415.2.seed (wupeng1998/PEAR), a genome-scale metabolic model of Plasmodium vivax: 4 reactions and 1 gene.
The model file names no subsystems; reactions are grouped by the subsystem or pathway that their identifiers have in BiGG, VMH, KEGG or MetaCyc, so a group may be only a fragment of its pathway.

1. Undecaprenyl-diphospho-N-acetylmuramoyl-(N-acetylglucosamine)-L-alanyl-gamma-D-glutamyl-L-lysyl-D-alanyl-D-alanine:ammonia ligase (ADP-forming), EC 6.3.5.-
   ATP + NH3 + Undecaprenyl-diphospho-N-acetylmuramoyl-(N-acetylglucosamine)-L-alanyl-gamma-D-glutamyl-L-lysyl-D-alanyl-D-alanine -> ADP + Phosphate + H+ + Undecaprenyl-diphospho-N-acetylmuramoyl-(N-acetylglucosamine)-L-alanyl-D-isoglutaminyl-L-lysyl-D-alanyl-D-alanine  (cytosol)
   Genes: XP_001614758.1

2. Undecaprenyl-diphosphate phosphohydrolase, EC 3.6.1.27
   H2O + Bactoprenyl diphosphate -> Phosphate + 2 H+ + Undecaprenylphosphate  (cytosol)

3. UDP-N-acetylmuramoyl-L-alanyl-gamma-D-glutamyl-meso-2,6-diaminopimeloyl-D-alanyl-D-alanine:undecaprenyl-phosphate phospho-N-acetylmuramoyl-pentapeptide-transferase, EC 2.7.8.13
   Undecaprenylphosphate + UDP-N-acetylmuramoyl-L-alanyl-D-glutamyl-6-carboxy-L-lysyl-D-alanyl- D-alanine -> UMP + Undecaprenyl-diphospho-N-acetylmuramoyl-L-alanyl-D-glutamyl-meso-2-6-diaminopimeloyl-D-alanyl-D-alanine  (cytosol)

4. UDP-N-acetyl-D-glucosamine:undecaprenyl-diphospho-N-acetylmuramoyl-L-alanyl-gamma-D-glutamyl-meso-2,6-diaminopimeloyl-D-alanyl-D-alanine 4-beta-N-acetylglucosaminlytransferase, EC 2.4.1.227
   Undecaprenyl-diphospho-N-acetylmuramoyl-L-alanyl-D-glutamyl-meso-2-6-diaminopimeloyl-D-alanyl-D-alanine + UDP-N-acetylglucosamine -> UDP + Undecaprenyl-diphospho-N-acetylmuramoyl--N-acetylglucosamine-L-ala-D-glu-meso-2-6-diaminopimeloyl-D-ala-D-ala  (cytosol)

Subsystem: Peptidoglycan biosynthesis